One subsystem of AGORA2 Staphylococcus aureus M0279, a genome-scale metabolic model of Staphylococcus aureus M0279, version 2.01: 7 reactions and 8 genes.

1. 1-pyrroline-5-carboxylate dehydrogenase, EC 1.5.1.12
   1-Pyrroline-5-carboxylate + 2 H2O + NAD+ → L-glutamate + H+ + NADH  (cytosol)
   Genes: B959_RS14350

2. Glutamine Synthetase, EC 6.3.1.2
   ATP + L-glutamate + Ammonium → ADP + L-glutamine + H+ + phosphate  (cytosol)
   Genes: 1224926.3.773_18.peg

3. L-Glutamate:NADP+ oxidoreductase (transaminating), EC 1.4.1.13
   2 L-glutamate + NADP+ ⇌ 2-Oxoglutarate + L-glutamine + H+ + NADPH  (cytosol)
   Genes: B959_RS17225 and B959_RS17230

4. D-alanine transaminase, EC 2.6.1.21
   2-Oxoglutarate + D-alanine ⇌ D-Glutamate + Pyruvate  (cytosol)
   Genes: B959_RS10385

5. glutamate racemase, EC 5.1.1.3
   D-Glutamate ⇌ L-glutamate  (cytosol)
   Genes: 1224926.3.607.peg

6. glutamate synthase (NADH2), EC 1.4.1.13
   2-Oxoglutarate + L-glutamine + H+ + NADH → 2 L-glutamate + NAD+  (cytosol)
   Genes: 1224926.3.2643_1.peg or 1224926.3.2644_2.peg

7. 1-pyrroline-5-carboxylate dehydrogenase, EC 1.5.1.12
   L-Glutamate 5-semialdehyde + H2O + NAD+ → L-glutamate + 2 H+ + NADH  (cytosol)
   Genes: B959_RS14350

Genes: B959_RS10385, 1224926.3.773_18.peg, B959_RS17225, B959_RS17230, 1224926.3.607.peg, 1224926.3.2643_1.peg, 1224926.3.2644_2.peg, B959_RS14350

Subsystem: Glutamate metabolism